Pathway: Nucleotide metabolism - Zootoca vivipara (common lizard)
KEGG pathway zvi01232
Organism: Zootoca vivipara (common lizard) (Eukaryotes > Animals > Reptiles > Squamata)
Genes are placed on KEGG's reference pathway by orthology. The organism may not use every step.
Class: Pathway map

Deoxyribonucleotide biosynthesis, ADP/GDP/CDP/UDP => dATP/dGTP/dCTP/dUTP (module M00053, complete in this genome)
1. ADP => dADP. dADP + Thioredoxin disulfide + H2O <=> Thioredoxin + ADP (R02017, EC 1.17.4.1). Catalysed by ribonucleoside-diphosphate reductase subunit M1: RRM1 (118085579); ribonucleoside-diphosphate reductase subunit M2: 118078621, RRM2 (118082392), RRM2B (118090210).
2. dADP <=> dATP. ATP + dADP <=> ADP + dATP (R01137, EC 2.7.4.6). Catalysed by nucleoside-diphosphate kinase: 118079269, NME1 (118079773), 118079775, NME7 (118084689), NME6 (118091325), NME3 (118092589), NME4 (118092964); adenylate/nucleoside-diphosphate kinase: AK9 (118082195).
3. New starting compound: GDP => dGDP. dGDP + Thioredoxin disulfide + H2O <=> GDP + Thioredoxin (R02019, EC 1.17.4.1). Catalysed by ribonucleoside-diphosphate reductase subunit M1: RRM1; ribonucleoside-diphosphate reductase subunit M2: 118078621, RRM2, RRM2B.
4. dGDP <=> dGTP. ATP + dGDP <=> ADP + dGTP (R01857, EC 2.7.4.6). Catalysed by nucleoside-diphosphate kinase: 118079269, NME1, 118079775, NME7, NME6, NME3, NME4; adenylate/nucleoside-diphosphate kinase: AK9.
5. New starting compound: CDP => dCDP. dCDP + Thioredoxin disulfide + H2O <=> Thioredoxin + CDP (R02024, EC 1.17.4.1). Catalysed by ribonucleoside-diphosphate reductase subunit M1: RRM1; ribonucleoside-diphosphate reductase subunit M2: 118078621, RRM2, RRM2B.
6. dCDP <=> dCTP. ATP + dCDP <=> ADP + dCTP (R02326, EC 2.7.4.6). Catalysed by nucleoside-diphosphate kinase: 118079269, NME1, 118079775, NME7, NME6, NME3, NME4; adenylate/nucleoside-diphosphate kinase: AK9.
7. New starting compound: UDP <=> dUDP. dUDP + Thioredoxin disulfide + H2O <=> Thioredoxin + UDP (R02018, EC 1.17.4.1). Catalysed by ribonucleoside-diphosphate reductase subunit M1: RRM1; ribonucleoside-diphosphate reductase subunit M2: 118078621, RRM2, RRM2B.
8. dUDP <=> dUTP. ATP + dUDP <=> ADP + dUTP (R02331, EC 2.7.4.6). Catalysed by nucleoside-diphosphate kinase: 118079269, NME1, 118079775, NME7, NME6, NME3, NME4; adenylate/nucleoside-diphosphate kinase: AK9.

Adenine ribonucleotide degradation, AMP => Urate (module M00958, complete in this genome)
1. AMP => IMP. AMP + H2O <=> IMP + Ammonia (R00181, EC 3.5.4.6). Catalysed by AMP deaminase: AMPD3 (118086997), AMPD2 (118088602), AMPD1 (118089184).
2. IMP => Inosine. IMP + H2O <=> Inosine + Orthophosphate (R01126, EC 3.1.3.5). Catalysed by 5'-nucleotidase: NT5C (118079817), NT5C1B (118082467), LOC118086598 (118086598), NT5C1A (118087578), LOC118088225 (118088225), NT5M (118093177), NT5C2 (118093475); 5'-nucleotidase: NT5E (118082284).
3. From the substrate of step 1: AMP => Adenosine. AMP + H2O <=> Adenosine + Orthophosphate (R00183, EC 3.1.3.5). Catalysed by 5'-nucleotidase: NT5C, NT5C1B, LOC118086598, NT5C1A, LOC118088225, NT5M, NT5C2; 5'-nucleotidase: NT5E.
4. Adenosine => Inosine. Adenosine + H2O <=> Inosine + Ammonia (R01560, EC 3.5.4.4). Catalysed by adenosine deaminase: ADA (118088730); purine-nucleoside/S-methyl-5'-thioadenosine phosphorylase / adenosine deaminase: LACC1 (118078262); adenosine deaminase CECR1: ADA2 (118091480).
5. Inosine <=> Hypoxanthine. Inosine + Orthophosphate <=> Hypoxanthine + alpha-D-Ribose 1-phosphate (R01863, EC 2.4.2.1). Catalysed by purine-nucleoside phosphorylase: 118089541, PNP (118094810); purine-nucleoside/S-methyl-5'-thioadenosine phosphorylase / adenosine deaminase: LACC1.
6. Hypoxanthine => Xanthine. Hypoxanthine + NAD+ + H2O <=> Xanthine + NADH + H+ (R01768, EC 1.17.1.4). Catalysed by xanthine dehydrogenase/oxidase: XDH (118083239). Alternatively: Hypoxanthine + Oxygen + H2O <=> Xanthine + Hydrogen peroxide (R01769, EC 1.17.3.2). Catalysed by xanthine dehydrogenase/oxidase: XDH.
7. Xanthine => Urate. Xanthine + NAD+ + H2O <=> Urate + NADH + H+ (R02103, EC 1.17.1.4). Catalysed by xanthine dehydrogenase/oxidase: XDH. Alternatively: Xanthine + H2O + Oxygen <=> Urate + Hydrogen peroxide (R02107, EC 1.17.3.2). Catalysed by xanthine dehydrogenase/oxidase: XDH.

Pyrimidine deoxyribonucleotide biosynthesis, UDP => dTTP (module M00938, complete in this genome)
1. UDP <=> dUDP. Reaction R02018 (RRM1, 118078621, RRM2, RRM2B), as in step 7 of module M00053.
2. dUDP <=> dUTP. Reaction R02331 (118079269, NME1, 118079775, NME7, NME6, NME3, NME4, AK9), as in step 8 of module M00053.
3. dUTP => dUMP. dUTP + H2O <=> dUMP + Diphosphate (R02100, EC 3.6.1.23). Catalysed by dUTP diphosphatase: DUT (118093151).
4. dUMP => dTMP. dUMP + 5,10-Methylenetetrahydrofolate <=> Dihydrofolate + dTMP (R02101, EC 2.1.1.45). Catalysed by thymidylate synthase: TYMS (118090176).
5. dTMP => dTDP. ATP + dTMP <=> ADP + dTDP (R02094, EC 2.7.4.9). Catalysed by dTMP kinase: DTYMK (118093518).
6. dTDP <=> dTTP. ATP + dTDP <=> ADP + dTTP (R02093, EC 2.7.4.6). Catalysed by nucleoside-diphosphate kinase: 118079269, NME1, 118079775, NME7, NME6, NME3, NME4; adenylate/nucleoside-diphosphate kinase: AK9.

Adenine ribonucleotide biosynthesis, IMP => ADP,ATP (module M00049, complete in this genome)
1. IMP => N6-(1,2-Dicarboxyethyl)-AMP. GTP + IMP + L-Aspartate <=> GDP + Orthophosphate + N6-(1,2-Dicarboxyethyl)-AMP (R01135, EC 6.3.4.4). Catalysed by adenylosuccinate synthase: 118075742, ADSS1 (118079973), ADSS2 (118081843).
2. N6-(1,2-Dicarboxyethyl)-AMP => AMP. N6-(1,2-Dicarboxyethyl)-AMP <=> Fumarate + AMP (R01083, EC 4.3.2.2). Catalysed by adenylosuccinate lyase: ADSL (118090822).
3. AMP <=> ADP. ATP + AMP <=> 2 ADP (R00127, EC 2.7.4.3). Catalysed by adenylate kinase: 118075336, AK1 (118077780), AK8 (118078369), AK7 (118080781), AK2 (118087436), AK5 (118088248), AK4 (118089233), 118091548; adenylate kinase: AK6 (118076695); adenylate/nucleoside-diphosphate kinase: AK9. Alternatively: Nucleoside triphosphate + AMP <=> NDP + ADP (R00333, EC 2.7.4.10). Catalysed by nucleoside-triphosphate--adenylate kinase: AK3 (118075450), 118078775.
4. ADP <=> ATP. ATP + NDP <=> ADP + Nucleoside triphosphate (R00331, EC 2.7.4.6). Catalysed by nucleoside-diphosphate kinase: 118079269, NME1, 118079775, NME7, NME6, NME3, NME4; adenylate/nucleoside-diphosphate kinase: AK9.

Guanine ribonucleotide biosynthesis, IMP => GDP,GTP (module M00050, complete in this genome)
1. IMP => Xanthosine 5'-phosphate. IMP + NAD+ + H2O <=> Xanthosine 5'-phosphate + NADH + H+ (R01130, EC 1.1.1.205). Catalysed by IMP dehydrogenase: IMPDH2 (118080872), IMPDH1 (118090878).
2. Xanthosine 5'-phosphate => GMP. ATP + Xanthosine 5'-phosphate + Ammonia <=> AMP + Diphosphate + GMP (R01230, EC 6.3.5.2). Catalysed by GMP synthase (glutamine-hydrolysing): GMPS (118093737). Alternatively: ATP + Xanthosine 5'-phosphate + L-Glutamine + H2O <=> AMP + Diphosphate + GMP + L-Glutamate (R01231, EC 6.3.5.2). Catalysed by GMP synthase (glutamine-hydrolysing): GMPS.
3. GMP <=> GDP. ATP + GMP <=> ADP + GDP (R00332, EC 2.7.4.8). Catalysed by guanylate kinase: GUK1 (118092164).
4. GDP <=> GTP. ATP + GDP <=> ADP + GTP (R00330, EC 2.7.4.6). Catalysed by nucleoside-diphosphate kinase: 118079269, NME1, 118079775, NME7, NME6, NME3, NME4; adenylate/nucleoside-diphosphate kinase: AK9.

Pyrimidine ribonucleotide biosynthesis, UMP => UDP/UTP,CDP/CTP (module M00052, complete in this genome)
1. UMP <=> UDP. ATP + UMP <=> ADP + UDP (R00158, EC 2.7.4.14). Catalysed by UMP-CMP kinase: CMPK1 (118088654); UMP-CMP kinase 2, mitochondrial: CMPK2 (118082778).
2. UDP <=> UTP. ATP + UDP <=> ADP + UTP (R00156, EC 2.7.4.6). Catalysed by nucleoside-diphosphate kinase: 118079269, NME1, 118079775, NME7, NME6, NME3, NME4; adenylate/nucleoside-diphosphate kinase: AK9.
3. UTP => CTP. ATP + UTP + Ammonia <=> ADP + Orthophosphate + CTP (R00571, EC 6.3.4.2). Catalysed by CTP synthase: CTPS2 (118085438), CTPS1 (118086041). Alternatively: ATP + UTP + L-Glutamine + H2O <=> ADP + Orthophosphate + CTP + L-Glutamate (R00573, EC 6.3.4.2). Catalysed by CTP synthase: CTPS2, CTPS1.
4. CTP <=> CDP. ATP + CDP <=> ADP + CTP (R00570, EC 2.7.4.6). Catalysed by nucleoside-diphosphate kinase: 118079269, NME1, 118079775, NME7, NME6, NME3, NME4; adenylate/nucleoside-diphosphate kinase: AK9.

Guanine ribonucleotide degradation, GMP => Urate (module M00959, complete in this genome)
1. GMP => Guanosine. GMP + H2O <=> Guanosine + Orthophosphate (R01227, EC 3.1.3.5). Catalysed by 5'-nucleotidase: NT5C, NT5C1B, LOC118086598, NT5C1A, LOC118088225, NT5M, NT5C2; 5'-nucleotidase: NT5E.
2. Guanosine <=> Guanine. Guanosine + Orthophosphate <=> Guanine + alpha-D-Ribose 1-phosphate (R02147, EC 2.4.2.1). Catalysed by purine-nucleoside phosphorylase: 118089541, PNP; purine-nucleoside/S-methyl-5'-thioadenosine phosphorylase / adenosine deaminase: LACC1.
3. Guanine => Xanthine. Guanine + H2O <=> Xanthine + Ammonia (R01676, EC 3.5.4.3). Catalysed by guanine deaminase: GDA (118076805).
4. Xanthine => Urate. Reaction R02103 (XDH), as in step 7 of module M00958. Alternatively: Reaction R02107 (XDH), as in step 7 of module M00958.

Further reactions
- ADP => AMP. ADP + H2O <=> AMP + Orthophosphate (R00122, EC 3.6.1.5). Catalysed by apyrase: ENTPD8 (118084325), ENTPD3 (118092237), ENTPD1 (118093796).
- Adenine <=> AMP. AMP + Diphosphate <=> Adenine + 5-Phospho-alpha-D-ribose 1-diphosphate (R00190, EC 2.4.2.7). Catalysed by adenine phosphoribosyltransferase: APRT (118086416).
- Hypoxanthine => IMP. IMP + Diphosphate <=> Hypoxanthine + 5-Phospho-alpha-D-ribose 1-diphosphate (R01132, EC 2.4.2.8). Catalysed by hypoxanthine phosphoribosyltransferase: HPRT1 (118078935), 118079483.
- GDP => GMP. GDP + H2O <=> GMP + Orthophosphate (R00328, EC 3.6.1.5, 3.6.1.6). Catalysed by apyrase: ENTPD8, ENTPD3, ENTPD1; ectonucleoside triphosphate diphosphohydrolase 5/6: ENTPD5 (118082003), ENTPD6 (118083042); soluble calcium-activated nucleotidase 1: CANT1 (118079715); ectonucleoside triphosphate diphosphohydrolase 4: ENTPD4 (118097012).
- GMP => IMP. IMP + Ammonia + NADP+ <=> GMP + NADPH + H+ (R01134, EC 1.7.1.7). Catalysed by GMP reductase: GMPR (118089805), GMPR2 (118095046).
- Deoxyguanosine => dGMP. ATP + Deoxyguanosine <=> ADP + dGMP (R01967, EC 2.7.1.113). Catalysed by deoxycitidine/deoxyadenosine/deoxyguanosine kinase: DCK (118079063), 118080404; deoxyguanosine kinase: DGUOK (118087969).
- dGMP => Deoxyguanosine. dGMP + H2O <=> Deoxyguanosine + Orthophosphate (R01968, EC 3.1.3.5, 3.1.3.89). Catalysed by 5'-nucleotidase: NT5C, NT5C1B, LOC118086598, NT5C1A, LOC118088225, NT5M, NT5C2; 5'-deoxynucleotidase: HDDC2 (118082188); 5'-nucleotidase: NT5E.
- Deoxyguanosine <=> Guanine. Deoxyguanosine + Orthophosphate <=> Guanine + 2-Deoxy-D-ribose 1-phosphate (R01969, EC 2.4.2.1). Catalysed by purine-nucleoside phosphorylase: 118089541, PNP.
- Guanine => GMP. GMP + Diphosphate <=> Guanine + 5-Phospho-alpha-D-ribose 1-diphosphate (R01229, EC 2.4.2.8). Catalysed by hypoxanthine phosphoribosyltransferase: HPRT1, 118079483.
- dGMP <=> dGDP. ATP + dGMP <=> ADP + dGDP (R02090, EC 2.7.4.8). Catalysed by guanylate kinase: GUK1.
- CDP => CMP. CDP + H2O <=> CMP + Orthophosphate (R00514, EC 3.6.1.5). Catalysed by apyrase: ENTPD8, ENTPD3, ENTPD1.
- UMP => Uridine. UMP + H2O <=> Uridine + Orthophosphate (R00963, EC 3.1.3.5). Catalysed by 5'-nucleotidase: NT5C, NT5C1B, LOC118086598, NT5C1A, LOC118088225, NT5M, NT5C2; 5'-nucleotidase: NT5E.
- Uridine => UMP. ATP + Uridine <=> ADP + UMP (R00964, EC 2.7.1.48). Catalysed by uridine kinase: UCK2 (118078514), LOC118082928 (118082928), UCK1 (118083791), UCKL1 (118088585).
- Uridine => UMP. GTP + Uridine <=> GDP + UMP (R00968, EC 2.7.1.48). Catalysed by uridine kinase: UCK2, LOC118082928, UCK1, UCKL1.
- Uridine <=> Uracil. Uridine + Orthophosphate <=> Uracil + alpha-D-Ribose 1-phosphate (R01876, EC 2.4.2.3). Catalysed by uridine phosphorylase: UPP1 (118082831), UPP2 (118093097), 118096746.
- CMP => Cytidine. CMP + H2O <=> Cytidine + Orthophosphate (R00511, EC 3.1.3.5, 3.1.3.91). Catalysed by 5'-nucleotidase: NT5C, NT5C1B, LOC118086598, NT5C1A, LOC118088225, NT5M, NT5C2; 5'-nucleotidase: NT5E; 7-methylguanosine nucleotidase: NT5C3A (118091776), NT5C3B (118094496).
- Cytidine => CMP. ATP + Cytidine <=> ADP + CMP (R00513, EC 2.7.1.48). Catalysed by uridine kinase: UCK2, LOC118082928, UCK1, UCKL1.
- CMP <=> CDP. ATP + CMP <=> ADP + CDP (R00512, EC 2.7.4.14). Catalysed by UMP-CMP kinase: CMPK1; UMP-CMP kinase 2, mitochondrial: CMPK2.
- Cytidine => CMP. GTP + Cytidine <=> GDP + CMP (R00517, EC 2.7.1.48). Catalysed by uridine kinase: UCK2, LOC118082928, UCK1, UCKL1.
- Cytidine => Uridine. Cytidine + H2O <=> Uridine + Ammonia (R01878, EC 3.5.4.5). Catalysed by cytidine deaminase: CDA (118087880).
- dCTP => dCMP. dCTP + H2O <=> dCMP + Diphosphate (R01668, EC 3.6.1.12). Catalysed by dCTP diphosphatase: DCTPP1 (118094306).
- dCMP => dUMP. dCMP + H2O <=> dUMP + Ammonia (R01663, EC 3.5.4.12). Catalysed by dCMP deaminase: DCTD (118084417).
- dUMP => dUDP. ATP + dUMP <=> ADP + dUDP (R02098, EC 2.7.4.9). Catalysed by dTMP kinase: DTYMK.
- dUMP => Deoxyuridine. dUMP + H2O <=> Deoxyuridine + Orthophosphate (R02102, EC 3.1.3.5, 3.1.3.89). Catalysed by 5'-nucleotidase: NT5C, NT5C1B, LOC118086598, NT5C1A, LOC118088225, NT5M, NT5C2; 5'-deoxynucleotidase: HDDC2; 5'-nucleotidase: NT5E.
- Deoxyuridine => dUMP. ATP + Deoxyuridine <=> ADP + dUMP (R02099, EC 2.7.1.21). Catalysed by thymidine kinase: TK1 (118079729), TK2 (118087092).
- dCMP => Deoxycytidine. dCMP + H2O <=> Deoxycytidine + Orthophosphate (R01664, EC 3.1.3.5, 3.1.3.89). Catalysed by 5'-nucleotidase: NT5C, NT5C1B, LOC118086598, NT5C1A, LOC118088225, NT5M, NT5C2; 5'-deoxynucleotidase: HDDC2; 5'-nucleotidase: NT5E.
- Deoxycytidine => dCMP. ATP + Deoxycytidine <=> ADP + dCMP (R01666, EC 2.7.1.74). Catalysed by deoxycitidine/deoxyadenosine/deoxyguanosine kinase: DCK, 118080404.
- dCMP <=> dCDP. ATP + dCMP <=> ADP + dCDP (R01665, EC 2.7.4.14). Catalysed by UMP-CMP kinase: CMPK1; UMP-CMP kinase 2, mitochondrial: CMPK2.
- Deoxycytidine => Deoxyuridine. Deoxycytidine + H2O <=> Deoxyuridine + Ammonia (R02485, EC 3.5.4.5). Catalysed by cytidine deaminase: CDA.
- dTMP => Thymidine. dTMP + H2O <=> Thymidine + Orthophosphate (R01569, EC 3.1.3.5, 3.1.3.89). Catalysed by 5'-nucleotidase: NT5C, NT5C1B, LOC118086598, NT5C1A, LOC118088225, NT5M, NT5C2; 5'-deoxynucleotidase: HDDC2; 5'-nucleotidase: NT5E.
- Thymidine => dTMP. ATP + Thymidine <=> ADP + dTMP (R01567, EC 2.7.1.21). Catalysed by thymidine kinase: TK1, TK2.
- Thymidine <=> Thymine. Thymidine + Orthophosphate <=> Thymine + 2-Deoxy-D-ribose 1-phosphate (R01570, EC 2.4.2.4). Catalysed by thymidine phosphorylase: 118077437, TYMP (118091545).
- dTDP => dTMP. dTDP + H2O <=> dTMP + Orthophosphate (R02092, EC 3.6.1.5). Catalysed by apyrase: ENTPD8, ENTPD3, ENTPD1.
- dTTP => dTDP. dTTP + H2O <=> dTDP + Orthophosphate (R02095, EC 3.6.1.5). Catalysed by apyrase: ENTPD8, ENTPD3, ENTPD1.
- dTTP => dTMP. dTTP + H2O <=> dTMP + Diphosphate (R11323, EC 3.6.1.9, 3.6.1.-). Catalysed by ectonucleotide pyrophosphatase/phosphodiesterase family member 1/3: ENPP1 (118082097), ENPP3 (118082098); putative bifunctional nucleoside triphosphate pyrophosphatase / methyltransferase: ASMTL (118084910).
- Adenosine <=> AMP. ATP + Adenosine <=> ADP + AMP (R00185, EC 2.7.1.20). Catalysed by adenosine kinase: ADK (118096637).
- Adenosine <=> Adenine. Adenosine + Orthophosphate <=> Adenine + alpha-D-Ribose 1-phosphate (R01561, EC 2.4.2.1). Catalysed by purine-nucleoside phosphorylase: 118089541, PNP; purine-nucleoside/S-methyl-5'-thioadenosine phosphorylase / adenosine deaminase: LACC1.
- Xanthine => Xanthosine 5'-phosphate. Xanthosine 5'-phosphate + Diphosphate <=> Xanthine + 5-Phospho-alpha-D-ribose 1-diphosphate (R02142, EC 2.4.2.8). Catalysed by hypoxanthine phosphoribosyltransferase: HPRT1, 118079483.
- Xanthosine 5'-phosphate => Xanthosine. Xanthosine 5'-phosphate + H2O <=> Xanthosine + Orthophosphate (R02719, EC 3.1.3.5). Catalysed by 5'-nucleotidase: NT5C, NT5C1B, LOC118086598, NT5C1A, LOC118088225, NT5M, NT5C2; 5'-nucleotidase: NT5E.
- Xanthosine <=> Xanthine. Xanthosine + Orthophosphate <=> Xanthine + alpha-D-Ribose 1-phosphate (R02297, EC 2.4.2.1). Catalysed by purine-nucleoside phosphorylase: 118089541, PNP.
- ATP => ADP. ATP + H2O <=> ADP + Orthophosphate (R00086, EC 3.6.1.15, 3.6.1.5, 3.6.1.-). Catalysed by adenosinetriphosphatase: ENTPD2 (118078889); apyrase: ENTPD8, ENTPD3, ENTPD1; nucleoside-triphosphatase: NTPCR (118082810).
- ATP => AMP. ATP + H2O <=> AMP + Diphosphate (R00087, EC 3.6.1.9). Catalysed by ectonucleotide pyrophosphatase/phosphodiesterase family member 1/3: ENPP1, ENPP3.
- GTP => GDP. GTP + H2O <=> GDP + Orthophosphate (R00335, EC 3.6.1.5). Catalysed by apyrase: ENTPD8, ENTPD3, ENTPD1.
- GTP => GMP. GTP + H2O <=> GMP + Diphosphate (R00426, EC 3.6.1.9). Catalysed by ectonucleotide pyrophosphatase/phosphodiesterase family member 1/3: ENPP1, ENPP3.
- UTP => UDP. UTP + H2O <=> UDP + Orthophosphate (R00159, EC 3.6.1.5). Catalysed by apyrase: ENTPD8, ENTPD3, ENTPD1.
- UTP => UMP. UTP + H2O <=> UMP + Diphosphate (R00662, EC 3.6.1.9, 3.6.1.-). Catalysed by ectonucleotide pyrophosphatase/phosphodiesterase family member 1/3: ENPP1, ENPP3; putative bifunctional nucleoside triphosphate pyrophosphatase / methyltransferase: ASMTL.
- CTP => CMP. CTP + H2O <=> CMP + Diphosphate (R00515, EC 3.6.1.9, 3.6.1.-). Catalysed by ectonucleotide pyrophosphatase/phosphodiesterase family member 1/3: ENPP1, ENPP3; putative bifunctional nucleoside triphosphate pyrophosphatase / methyltransferase: ASMTL.
- CTP => CDP. CTP + H2O <=> CDP + Orthophosphate (R00569, EC 3.6.1.5). Catalysed by apyrase: ENTPD8, ENTPD3, ENTPD1.
- XTP => Xanthosine 5'-phosphate. XTP + H2O <=> Xanthosine 5'-phosphate + Diphosphate (R02720, EC 3.6.1.66). Catalysed by XTP/dITP diphosphohydrolase: ITPA (118089219).
- dIDP <=> dITP. ATP + dIDP <=> ADP + dITP (R03530, EC 2.7.4.6). Catalysed by nucleoside-diphosphate kinase: 118079269, NME1, 118079775, NME7, NME6, NME3, NME4; adenylate/nucleoside-diphosphate kinase: AK9.
- dITP => 2'-Deoxyinosine 5'-phosphate. dITP + H2O <=> 2'-Deoxyinosine 5'-phosphate + Diphosphate (R03531, EC 3.6.1.66). Catalysed by XTP/dITP diphosphohydrolase: ITPA.
- 2'-Deoxyinosine 5'-phosphate => Deoxyinosine. 2'-Deoxyinosine 5'-phosphate + H2O <=> Deoxyinosine + Orthophosphate (R12958, EC 3.1.3.5, 3.1.3.89). Catalysed by 5'-nucleotidase: NT5C, NT5C1B, LOC118086598, NT5C1A, LOC118088225, NT5M, NT5C2; 5'-deoxynucleotidase: HDDC2; 5'-nucleotidase: NT5E.
- Deoxyinosine <=> Hypoxanthine. Deoxyinosine + Orthophosphate <=> Hypoxanthine + 2-Deoxy-D-ribose 1-phosphate (R02748, EC 2.4.2.1). Catalysed by purine-nucleoside phosphorylase: 118089541, PNP.
- dIDP => 2'-Deoxyinosine 5'-phosphate. dIDP + H2O <=> 2'-Deoxyinosine 5'-phosphate + Orthophosphate (R10235, EC 3.6.1.64). Catalysed by U8 snoRNA-decapping enzyme: 118075415.
- ITP => IDP. ITP + H2O <=> IDP + Orthophosphate (R00719, EC 3.6.1.5). Catalysed by apyrase: ENTPD8, ENTPD3, ENTPD1.
- IDP <=> ITP. ATP + IDP <=> ADP + ITP (R00722, EC 2.7.4.6). Catalysed by nucleoside-diphosphate kinase: 118079269, NME1, 118079775, NME7, NME6, NME3, NME4; adenylate/nucleoside-diphosphate kinase: AK9.
- IDP => IMP. IDP + H2O <=> IMP + Orthophosphate (R00961, EC 3.6.1.5, 3.6.1.6, 3.6.1.64). Catalysed by apyrase: ENTPD8, ENTPD3, ENTPD1; ectonucleoside triphosphate diphosphohydrolase 5/6: ENTPD5, ENTPD6; soluble calcium-activated nucleotidase 1: CANT1; ectonucleoside triphosphate diphosphohydrolase 4: ENTPD4; U8 snoRNA-decapping enzyme: 118075415.
- dAMP <=> dADP. ATP + dAMP <=> ADP + dADP (R01547, EC 2.7.4.3). Catalysed by adenylate kinase: 118075336, AK1, AK8, AK7, AK2, AK5, AK4, 118091548; adenylate kinase: AK6; adenylate/nucleoside-diphosphate kinase: AK9.
- dAMP => Deoxyadenosine. dAMP + H2O <=> Deoxyadenosine + Orthophosphate (R02088, EC 3.1.3.5, 3.1.3.89). Catalysed by 5'-nucleotidase: NT5C, NT5C1B, LOC118086598, NT5C1A, LOC118088225, NT5M, NT5C2; 5'-deoxynucleotidase: HDDC2; 5'-nucleotidase: NT5E.
- Deoxyadenosine => dAMP. ATP + Deoxyadenosine <=> ADP + dAMP (R02089, EC 2.7.1.76). Catalysed by deoxycitidine/deoxyadenosine/deoxyguanosine kinase: DCK, 118080404.
- Deoxyadenosine => Deoxyinosine. Deoxyadenosine + H2O <=> Deoxyinosine + Ammonia (R02556, EC 3.5.4.4). Catalysed by adenosine deaminase: ADA; adenosine deaminase CECR1: ADA2.
- Deoxyadenosine <=> Adenine. Deoxyadenosine + Orthophosphate <=> Adenine + 2-Deoxy-D-ribose 1-phosphate (R02557, EC 2.4.2.1). Catalysed by purine-nucleoside phosphorylase: 118089541, PNP.

Modules complete in this genome
- Adenine ribonucleotide biosynthesis, IMP => ADP,ATP (M00049)
- Guanine ribonucleotide biosynthesis, IMP => GDP,GTP (M00050)
- Pyrimidine ribonucleotide biosynthesis, UMP => UDP/UTP,CDP/CTP (M00052)
- Deoxyribonucleotide biosynthesis, ADP/GDP/CDP/UDP => dATP/dGTP/dCTP/dUTP (M00053)
- Pyrimidine deoxyribonucleotide biosynthesis, UDP => dTTP (M00938)
- Guanine ribonucleotide degradation, GMP => Urate (M00959)
- Adenine ribonucleotide degradation, AMP => Urate (M00958)
